Histidine metabolism in Bacillus subtilis subsp. subtilis str. 168
Subsystem of DoH1_transposed_filled_constrained (YahyaFarooqi/AntiGEM), a genome-scale metabolic model of Bacillus subtilis subsp. subtilis str. 168. It holds 6 reactions and 6 genes.
The model file names no subsystems; reactions are grouped by the subsystem or pathway that their identifiers have in BiGG, VMH, KEGG or MetaCyc, so a group may be only a fragment of its pathway.

reaction | equation | compartment | EC | gene rule | PMID
Histidinol-phosphatase | H2O + L-Histidinol phosphate => L-Histidinol + Phosphate | cytosol | 3.1.3.15 | hisK [BSU29620] | -
Histidinol dehydrogenase | H2O + L-Histidinol + 2 Nicotinamide adenine dinucleotide => 3 H+ + L-Histidine + 2 Nicotinamide adenine dinucleotide - reduced | cytosol | 1.1.1.23 | hisD [BSU34910] | -
1-(5-phosphoribosyl)-5-[(5-phosphoribosylamino)methylideneamino)imidazole-4-carboxamide isomerase | 1-(5-Phosphoribosyl)-5-[(5-phosphoribosylamino)methylideneamino]imidazole-4-carboxamide => 5-[(5-phospho-1-deoxyribulos-1-ylamino)methylideneamino]-1-(5-phosphoribosyl)imidazole-4-carboxamide | cytosol | 5.3.1.16 | hisA [BSU34880] | -
Phosphoribosylpyrophosphate synthetase | ATP + Alpha-D-Ribose 5-phosphate => AMP + H+ + 5-Phospho-alpha-D-ribose 1-diphosphate | cytosol | 2.7.6.1 | prs [BSU00510] | -
ATP phosphoribosyltransferase | ATP + 5-Phospho-alpha-D-ribose 1-diphosphate <=> Diphosphate + 1-(5-Phosphoribosyl)-ATP | cytosol | 2.4.2.17 | hisG [BSU34920] | -
Phosphoribosyl-ATP pyrophosphatase | H2O + 1-(5-Phosphoribosyl)-ATP => H+ + Diphosphate + 1-(5-Phosphoribosyl)-AMP | cytosol | 3.6.1.31 | hisIE [BSU34860] | -

Genes: hisG, hisD, hisK, hisIE, hisA, prs